# Alanine, aspartate and glutamate metabolism - Edwardsiella piscicida C07-087
KEGG pathway etc00250
Organism: Edwardsiella piscicida C07-087 (Prokaryotes > Bacteria > Enterobacteria > Edwardsiella)
Derived from the reference map by orthology, which does not show that the pathway is active here.
Class: Metabolism > Amino acid metabolism

## GABA (gamma-Aminobutyrate) shunt (module M00027, partly present)
1. L-Glutamate => 4-Aminobutanoate. L-Glutamate <=> 4-Aminobutanoate + CO2 (R00261, EC 4.1.1.15). Catalysed by glutamate decarboxylase: ETAC_13810.
2. 4-Aminobutanoate <=> Succinate semialdehyde. Reaction R01648 or R10178. No gene is listed for this step.
3. Succinate semialdehyde => Succinate. Succinate semialdehyde + NAD+ + H2O <=> Succinate + NADH + H+ (R00713, EC 1.2.1.16). Catalysed by succinate-semialdehyde dehydrogenase / glutarate-semialdehyde dehydrogenase: ETAC_02765. Alternatively: Succinate semialdehyde + NADP+ + H2O <=> Succinate + NADPH + H+ (R00714, EC 1.2.1.16, 1.2.1.79). Catalysed by succinate-semialdehyde dehydrogenase / glutarate-semialdehyde dehydrogenase: ETAC_02765.

## Further reactions
- L-Glutamate <=> Ammonia + 2-Oxoglutarate. L-Glutamate + NADP+ + H2O <=> 2-Oxoglutarate + Ammonia + NADPH + H+ (R00248, EC 1.4.1.13, 1.4.1.4). Catalysed by glutamate dehydrogenase (NADP+): ETAC_16005; glutamate synthase (NADPH) large chain: gltB (ETAC_02560); glutamate synthase (NADPH) small chain: ETAC_02555.
- L-Glutamine + 2-Oxoglutarate => L-Glutamate. 2 L-Glutamate + NADP+ <=> L-Glutamine + 2-Oxoglutarate + NADPH + H+ (R00114, EC 1.4.1.13). Catalysed by glutamate synthase (NADPH) large chain: gltB; glutamate synthase (NADPH) small chain: ETAC_02555.
- L-Glutamate => L-Glutamine. ATP + L-Glutamate + Ammonia <=> ADP + Orthophosphate + L-Glutamine (R00253, EC 6.3.1.2). Catalysed by glutamine synthetase: glnA (ETAC_16790).
- L-Glutamine => Ammonia + L-Glutamate. L-Glutamine + H2O <=> L-Glutamate + Ammonia (R00256, EC 3.5.1.2, 6.3.5.5). Catalysed by glutaminase: ETAC_01130, ETAC_13800; carbamoyl-phosphate synthase large subunit: carB (ETAC_02870); carbamoyl-phosphate synthase small subunit: ETAC_02865.
- L-Glutamine => Carbamoyl phosphate. 2 ATP + L-Glutamine + HCO3- + H2O <=> 2 ADP + Orthophosphate + L-Glutamate + Carbamoyl phosphate (R00575, EC 6.3.5.5). Catalysed by carbamoyl-phosphate synthase large subunit: carB; carbamoyl-phosphate synthase small subunit: ETAC_02865.
- L-Glutamine => D-Glucosamine 6-phosphate. L-Glutamine + D-Fructose 6-phosphate <=> L-Glutamate + D-Glucosamine 6-phosphate (R00768, EC 2.6.1.16). Catalysed by glutamine---fructose-6-phosphate transaminase (isomerizing): ETAC_16995.
- L-Glutamine => 5-Phosphoribosylamine. 5-Phosphoribosylamine + Diphosphate + L-Glutamate <=> L-Glutamine + 5-Phospho-alpha-D-ribose 1-diphosphate + H2O (R01072, EC 2.4.2.14). Catalysed by amidophosphoribosyltransferase: ETAC_11405.
- (S)-1-Pyrroline-5-carboxylate <=> L-Glutamate. (S)-1-Pyrroline-5-carboxylate + NAD+ + 2 H2O <=> L-Glutamate + NADH + H+ (R00707, EC 1.2.1.88). Catalysed by RHH-type transcriptional regulator, proline utilization regulon repressor / proline dehydrogenase / delta 1-pyrroline-5-carboxylate dehydrogenase: ETAC_07630.
- (S)-1-Pyrroline-5-carboxylate <=> L-Glutamate. (S)-1-Pyrroline-5-carboxylate + NADP+ + 2 H2O <=> L-Glutamate + NADPH + H+ (R00708, EC 1.2.1.88). Catalysed by RHH-type transcriptional regulator, proline utilization regulon repressor / proline dehydrogenase / delta 1-pyrroline-5-carboxylate dehydrogenase: ETAC_07630.
- L-Alanine <=> Pyruvate. L-Alanine + 2-Oxoglutarate <=> Pyruvate + L-Glutamate (R00258, EC 2.6.1.2). Catalysed by alanine-synthesizing transaminase: ETAC_11300.
- L-Aspartate <=> Oxaloacetate. L-Aspartate + 2-Oxoglutarate <=> Oxaloacetate + L-Glutamate (R00355, EC 2.6.1.1). Catalysed by aspartate aminotransferase: ETAC_05880.
- L-Aspartate => L-Asparagine. ATP + L-Aspartate + Ammonia <=> AMP + Diphosphate + L-Asparagine (R00483, EC 6.3.1.1). Catalysed by aspartate--ammonia ligase: ETAC_16920.
- L-Asparagine => L-Aspartate. L-Asparagine + H2O <=> L-Aspartate + Ammonia (R00485, EC 3.5.1.1). Catalysed by L-asparaginase: ansA (ETAC_07000), ansB (ETAC_10340).
- L-Aspartate => Fumarate. L-Aspartate <=> Fumarate + Ammonia (R00490, EC 4.3.1.1). Catalysed by aspartate ammonia-lyase: aspA (ETAC_01340).
- L-Aspartate <=> D-Aspartate (R00491, EC 5.1.1.13). Catalysed by aspartate racemase: ETAC_04400.
- L-Aspartate <=> L-Asparagine. ATP + L-Aspartate + L-Glutamine + H2O <=> AMP + Diphosphate + L-Asparagine + L-Glutamate (R00578, EC 6.3.5.4). Catalysed by asparagine synthase (glutamine-hydrolysing): asnB (ETAC_12605).
- L-Aspartate => N6-(1,2-Dicarboxyethyl)-AMP. GTP + IMP + L-Aspartate <=> GDP + Orthophosphate + N6-(1,2-Dicarboxyethyl)-AMP (R01135, EC 6.3.4.4). Catalysed by adenylosuccinate synthase: ETAC_01560.
- N6-(1,2-Dicarboxyethyl)-AMP => Fumarate. N6-(1,2-Dicarboxyethyl)-AMP <=> Fumarate + AMP (R01083, EC 4.3.2.2). Catalysed by adenylosuccinate lyase: ETAC_09770.
- L-Aspartate => N-Carbamoyl-L-aspartate. Carbamoyl phosphate + L-Aspartate <=> Orthophosphate + N-Carbamoyl-L-aspartate (R01397, EC 2.1.3.2). Catalysed by aspartate carbamoyltransferase catalytic subunit: pyrB (ETAC_14900); aspartate carbamoyltransferase regulatory subunit: ETAC_14895.
- L-Aspartate => N-(L-Arginino)succinate. ATP + L-Citrulline + L-Aspartate <=> AMP + Diphosphate + N-(L-Arginino)succinate (R01954, EC 6.3.4.5). Catalysed by argininosuccinate synthase: ETAC_16725.
- N-(L-Arginino)succinate => Fumarate. N-(L-Arginino)succinate <=> Fumarate + L-Arginine (R01086, EC 4.3.2.1). Catalysed by argininosuccinate lyase: ETAC_16720.

## Compounds on the reference map, across all species
Ammonia; Pyruvate; L-Glutamate; 2-Oxoglutarate; Oxaloacetate; L-Alanine; Succinate; L-Aspartate; L-Glutamine; Fumarate; L-Asparagine; Citrate; Carbamoyl phosphate; Succinate semialdehyde; 4-Aminobutanoate; D-Glucosamine 6-phosphate; D-Aspartate; N-Carbamoyl-L-aspartate; 2-Oxoglutaramate; N-Acetyl-L-aspartate; 2-Oxosuccinamate; 5-Phosphoribosylamine; N-(L-Arginino)succinate; N6-(1,2-Dicarboxyethyl)-AMP; (S)-1-Pyrroline-5-carboxylate; N-Acetylaspartylglutamate; beta-Citryl-L-glutamate; N-Acetylaspartylglutamylglutamate

## Related pathways
- Glycolysis / Gluconeogenesis; Citrate cycle (TCA cycle); Arginine biosynthesis; Purine metabolism; Pyrimidine metabolism; Glycine, serine and threonine metabolism; Monobactam biosynthesis; Lysine biosynthesis; Arginine and proline metabolism; Histidine metabolism; beta-Alanine metabolism; Cyanoamino acid metabolism; D-Amino acid metabolism; Glutathione metabolism; Amino sugar and nucleotide sugar metabolism; Pyruvate metabolism; Glyoxylate and dicarboxylate metabolism; Butanoate metabolism; C5-Branched dibasic acid metabolism; Nicotinate and nicotinamide metabolism; Pantothenate and CoA biosynthesis; Porphyrin metabolism; Nitrogen metabolism
